One subsystem of P3_H11 (Mvgnu/glyclact), a genome-scale metabolic model of an organism or community that the file does not name: 46 reactions and 1 gene.
The model file names no subsystems; reactions are grouped by the subsystem or pathway that their identifiers have in BiGG, VMH, KEGG or MetaCyc, so a group may be only a fragment of its pathway.

1. LalaDgluMdapDala (pentapeptide) transport via diffusion (extracellular to periplasm)
   L-alanine-D-glutamate-meso-2,6-diaminoheptanedioate-D-alanine [extracellular space] <=> L-alanine-D-glutamate-meso-2,6-diaminoheptanedioate-D-alanine [periplasm]

2. Agmatine transport via diffusion (extracellular to periplasm)
   Agmatine [extracellular space] <=> Agmatine [periplasm]

3. D-alanyl-D-alanine (DalaDala) transport via diffusion (extracellular to periplasm)
   D-Alanyl-D-alanine [extracellular space] <=> D-Alanyl-D-alanine [periplasm]

4. Allose transport via diffusion (extracellular to periplasm)
   D-Allose [extracellular space] <=> D-Allose [periplasm]

5. GlcNAc-anhMurNAc transport via diffusion (extracellular to periplasm)
   N-Acetyl-D-glucosamine(anhydrous)N-Acetylmuramic acid [extracellular space] <=> N-Acetyl-D-glucosamine(anhydrous)N-Acetylmuramic acid [periplasm]

6. L-arabinose transport via diffusion (extracellular to periplasm)
   L-Arabinose [extracellular space] <=> L-Arabinose [periplasm]

7. Beta-alanine transport via diffusion (extracellular to periplasm)
   Beta-Alanine [extracellular space] <=> Beta-Alanine [periplasm]

8. Cadmium (Cd+2) transport via diffusion (extracellular to periplasm)
   Cadmium [extracellular space] <=> Cadmium [periplasm]

9. Chloride (Cl-1) transport via diffusion (extracellular to periplasm)
   Chloride [extracellular space] <=> Chloride [periplasm]

10. CO2 transport via diffusion (extracellular to periplasm)
   CO2 [extracellular space] <=> CO2 [periplasm]
   Genes: none (spontaneous)

11. L-carnitine transport via diffusion (extracellular to periplasm)
   L-Carnitine [extracellular space] <=> L-Carnitine [periplasm]

12. 1,5-Diaminopentane transport via diffusion (extracellular to periplasm)
   1,5-Diaminopentane [extracellular space] <=> 1,5-Diaminopentane [periplasm]

13. D-serine transport via diffusion (extracellular to periplasm)
   D-Serine [extracellular space] <=> D-Serine [periplasm]

14. Formaldehyde transport via diffusion (extracellular to periplasm)
   Formaldehyde [extracellular space] <=> Formaldehyde [periplasm]

15. Iron (II) transport via diffusion (extracellular to periplasm)
   Fe2+ [extracellular space] <=> Fe2+ [periplasm]
   Genes: FBBCLEJG_00428

16. Glycero-3-phosphocholine transport via diffusion (extracellular to periplasm)
   Sn-Glycero-3-phosphocholine [extracellular space] <=> Sn-Glycero-3-phosphocholine [periplasm]

17. Glycero-3-phosphoethanolamine transport via diffusion (extracellular to periplasm)
   Sn-Glycero-3-phosphoethanolamine [extracellular space] <=> Sn-Glycero-3-phosphoethanolamine [periplasm]

18. Glycerophoglycerol transport via diffusion (extracellular to periplasm)
   Glycerophosphoglycerol [extracellular space] <=> Glycerophosphoglycerol [periplasm]

19. Glycero-3-phospho-1-inositol transport via diffusion (extracellular to periplasm)
   Sn-Glycero-3-phospho-1-inositol [extracellular space] <=> Sn-Glycero-3-phospho-1-inositol [periplasm]

20. Glycerophosphserine transport via diffusion (extracellular to periplasm)
   Glycerophosphoserine [extracellular space] <=> Glycerophosphoserine [periplasm]

21. D-galacturonate transport via diffusion (extracellular to periplasm)
   D-Galacturonate [extracellular space] <=> D-Galacturonate [periplasm]

22. D-glucuronat transport via diffusion (extracellular to periplasm)
   D-Glucuronate [extracellular space] <=> D-Glucuronate [periplasm]

23. L-glutamine transport via diffusion (extracellular to periplasm)
   L-Glutamine [extracellular space] <=> L-Glutamine [periplasm]

24. Glycine betaine transport via diffusion (extracellular to periplasm)
   Glycine betaine [extracellular space] <=> Glycine betaine [periplasm]

25. H2O transport via diffusion (extracellular to periplasm)
   H2O [extracellular space] <=> H2O [periplasm]
   Genes: none (spontaneous)

26. L-histidine transport via diffusion (extracellular to periplasm)
   L-Histidine [extracellular space] <=> L-Histidine [periplasm]

27. Potassium transport via diffusion (extracellular to periplasm)
   Potassium [extracellular space] <=> Potassium [periplasm]

28. Melibiose transport via diffusion (extracellular to periplasm)
   Melibiose [extracellular space] <=> Melibiose [periplasm]

29. D-methionine transport via diffusion (extracellular to periplasm)
   D-Methionine [extracellular space] <=> D-Methionine [periplasm]

30. Molybdate transport via diffusion (extracellular to periplasm)
   Molybdate [extracellular space] <=> Molybdate [periplasm]

31. Methanesulfonate transport via diffusion (extracellular to periplasm)
   Methanesulfonate [extracellular space] <=> Methanesulfonate [periplasm]

32. Ammonia transport via diffusion (extracellular to periplasm)
   Ammonium [extracellular space] <=> Ammonium [periplasm]
   Genes: none (spontaneous)

33. Nickel transport via diffusion (extracellular to periplasm)
   Nickel [extracellular space] <=> Nickel [periplasm]

34. NMN transport via diffusion (extracellular to periplasm)
   NMN [extracellular space] <=> NMN [periplasm]

35. Nitrate transport via diffusion (extracellular to periplasm)
   Nitrate [extracellular space] <=> Nitrate [periplasm]

36. Oxygen transport via diffusion (extracellular to periplasm)
   O2 [extracellular space] <=> O2 [periplasm]
   Genes: none (spontaneous)

37. Ornithine transport via diffusion (extracellular to periplasm)
   Ornithine [extracellular space] <=> Ornithine [periplasm]

38. Phosphate transport via diffusion (extracellular to periplasm)
   Phosphate [extracellular space] <=> Phosphate [periplasm]

39. L-proline transport via diffusion (extracellular to periplasm)
   L-Proline [extracellular space] <=> L-Proline [periplasm]

40. Ribose transport via diffusion (extracellular to periplasm)
   D-Ribose [extracellular space] <=> D-Ribose [periplasm]

41. Salmochelin SX via diffusion extracellular to periplasm
   Salmochelin-SX [extracellular space] <=> Salmochelin-SX [periplasm]

42. Selenate transport via diffusion (extracellular to periplasm)
   Selenate [extracellular space] <=> Selenate [periplasm]

43. Selenite transport via diffusion (extracellular to periplasm)
   Selenite [extracellular space] <=> Selenite [periplasm]

44. Sulfate transport via diffusion (extracellular to periplasm)
   Sulfate [extracellular space] <=> Sulfate [periplasm]

45. Taurine transport via diffusion (extracellular to periplasm)
   Taurine [extracellular space] <=> Taurine [periplasm]

46. Tetrathionate transport via diffusion extracellular to periplasm
   Tetrathionate [extracellular space] <=> Tetrathionate [periplasm]

Subsystem: Transport, Outer Membrane Porin